Fluorobenzoate degradation in Granulicella tundricola MP5ACTX9
Subsystem of Path2Models BMID000000141380, a genome-scale metabolic model of Granulicella tundricola MP5ACTX9. It holds 2 reactions and 3 genes.
The model assigns no subsystems; reactions are grouped by the KEGG pathway of their KEGG reaction, so a group may be only a fragment of its pathway. Arrows are two-way because the pipeline did not curate directions.

reaction | equation | compartment | EC | gene rule | PMID
4-fluoromuconolactone lactonohydrolase | H2O + 4-Fluoromuconolactone <-> 2 H(+) + maleylacetate + fluoride | intracellular | 3.1.1.45 | AciX9_0758 or AciX9_2331 or AciX9_2337 | -
5-fluoromuconolactone lactonohydrolase | H2O + 5-Fluoromuconolactone <-> 2 H(+) + maleylacetate + fluoride | intracellular | 3.1.1.45 | AciX9_0758 or AciX9_2331 or AciX9_2337 | -